Transport [c, m] in Saccharomyces cerevisiae S288C
Subsystem of Model Exported from COBRA Toolbox (hongzhonglu/yeast_GEM_multi_omics_analysis), a genome-scale metabolic model of Saccharomyces cerevisiae S288C. It holds 108 reactions and 26 genes.

reaction | equation | compartment | EC | gene rule | PMID
r_1100: 3-hexaprenyl-4,5-dihydroxybenzoate transport | 3-hexaprenyl-4,5-dihydroxybenzoic acid (s_0212) <-> 3-hexaprenyl-4,5-dihydroxybenzoic acid (s_0213) | cytoplasm | - | - | -
r_1110: ADP/ATP transporter | ADP (s_0394) + ATP (s_0437) <-> ADP (s_0397) + ATP (s_0434) | cytoplasm | - | PET9 or AAC3 or AAC1 | -
r_1120: carnithine-acetylcarnithine carrier | (R)-carnitine (s_0023) + O-acetylcarnitine (s_1235) -> (R)-carnitine (s_0021) + O-acetylcarnitine (s_1236) | cytoplasm | - | CRC1 | -
r_1129: coenzyme A transport | CoA (s_0529) -> CoA (s_0532) | cytoplasm | - | LEU5 | -
r_1137: D-lactate transport | (R)-lactate (s_0025) + H+ (s_0794) -> (R)-lactate (s_0027) + H+ (s_0799) | cytoplasm | - | - | -
r_1138: D-lactate/pyruvate antiport | (R)-lactate (s_0025) + pyruvate (s_1401) <-> (R)-lactate (s_0027) + pyruvate (s_1399) | cytoplasm | - | - | -
r_1179: iron (II) transport | iron(2+) (s_0924) -> iron(2+) (s_0926) | cytoplasm | - | MRS3 or MRS4 | -
r_1182: isopentenyl diphosphate transport | isopentenyl diphosphate (s_0943) <-> isopentenyl diphosphate (s_0945) | cytoplasm | - | - | -
r_1194: L-glutamate transport | L-glutamate (s_0991) -> L-glutamate (s_0993) | cytoplasm | - | AGC1 | -
r_1229: NAD transport | NAD (s_1198) -> NAD (s_1200) | cytoplasm | - | YEA6 or YIA6 | -
r_1237: ornithine transport | H+ (s_0794) + ornithine (s_1268) -> H+ (s_0799) + ornithine (s_1266) | cytoplasm | - | ORT1 | -
r_1242: pentaprenyl diphosphate transport | pentaprenyl diphosphate (s_1311) <-> pentaprenyl diphosphate (s_1313) | cytoplasm | - | - | -
r_1245: phosphate transport | H+ (s_0794) + phosphate (s_1322) -> H+ (s_0799) + phosphate (s_1326) | cytoplasm | - | PIC2 or MIR1 | -
r_1256: S-adenosyl-L-methionine transport | S-adenosyl-L-methionine (s_1416) <-> S-adenosyl-L-methionine (s_1419) | cytoplasm | - | PET8 | -
r_1265: succinate-fumarate transport | fumarate (s_0727) + succinate (s_1458) -> fumarate (s_0725) + succinate (s_1460) | cytoplasm | - | SFC1 | -
r_1567: 2-dehydro-3-deoxy-D-arabino-heptonate7-phohsphate transport | 7-phospho-2-dehydro-3-deoxy-D-arabino-heptonic acid (s_0349) <-> 7-phospho-2-dehydro-3-deoxy-D-arabino-heptonic acid (s_0350) | cytoplasm | - | - | -
r_1568: 2-dehydropantoate transport | 2-dehydropantoate (s_0149) <-> 2-dehydropantoate (s_0150) | cytoplasm | - | - | -
r_1574: 2-isopropylmalate transport | 2-isopropylmalate (s_0162) <-> 2-isopropylmalate (s_0164) | cytoplasm | - | OAC1 | -
r_1576: 2-methyl-1-butanol transport | 2-methylbutanol (s_0169) <-> 2-methylbutanol (s_0171) | cytoplasm | - | - | -
r_1579: 2-methylbutanal transport | 2-methylbutanal (s_0166) <-> 2-methylbutanal (s_0168) | cytoplasm | - | - | -
r_1583: 2-methylpropanal transport | isobutyraldehyde (s_0937) <-> isobutyraldehyde (s_0939) | cytoplasm | - | - | -
r_1585: 2-oxobutanoate transporter | 2-oxobutanoate (s_0178) <-> 2-oxobutanoate (s_0179) | cytoplasm | - | AQR1 or JEN1 | -
r_1591: 2-phenylethanol transport | 2-phenylethanol (s_0187) <-> 2-phenylethanol (s_0185) | cytoplasm | - | - | -
r_1595: 3-carboxy-4-methyl-2-oxopentanoate transport | (2S)-2-isopropyl-3-oxosuccinate (s_0010) <-> (2S)-2-isopropyl-3-oxosuccinate (s_0011) | cytoplasm | - | - | -
r_1596: 3-methyl-2-oxopentanoate transport | (S)-3-methyl-2-oxopentanoate (s_0056) <-> (S)-3-methyl-2-oxopentanoate (s_0060) | cytoplasm | - | - | -
r_1600: 3-methylbutanal transport | 3-methylbutanal (s_0234) <-> 3-methylbutanal (s_0236) | cytoplasm | - | - | -
r_1601: 3-octaprenyl-4-hydroxybenzoate transport | 3-hexaprenyl-4-hydroxybenzoic acid (s_0215) <-> 3-hexaprenyl-4-hydroxybenzoic acid (s_0216) | cytoplasm | - | - | -
r_1606: 4-aminobenzoate transport | 4-aminobenzoate (s_0271) <-> 4-aminobenzoate (s_0273) | cytoplasm | - | - | -
r_1607: 4-aminobutanal transport | 4-aminobutanal (s_0274) <-> 4-aminobutanal (s_0275) | cytoplasm | - | - | -
r_1608: 4-aminobutyrate transport | gamma-aminobutyrate (s_0734) <-> gamma-aminobutyrate (s_0738) | cytoplasm | - | - | -
r_1609: 4-hydroxy-2-oxoglutarate transport | 4-hydroxy-2-oxoglutarate (s_0282) <-> 4-hydroxy-2-oxoglutarate (s_0283) | cytoplasm | - | - | -
r_1611: 4-hydroxybenzoate transport | 4-hydroxybenzoate (s_0286) <-> 4-hydroxybenzoate (s_0287) | cytoplasm | - | - | -
r_1622: 5-aminolevulinate transport | 5-aminolevulinate (s_0315) <-> 5-aminolevulinate (s_0317) | cytoplasm | - | - | -
r_1632: acetaldehyde transport | acetaldehyde (s_0361) <-> acetaldehyde (s_0359) | cytoplasm | - | - | -
r_1640: adenine transport | adenine (s_0383) <-> adenine (s_0385) | cytoplasm | - | - | -
r_1658: asparagine transport | L-asparagine (s_0969) -> L-asparagine (s_0971) | cytoplasm | - | GNP1 | -
r_1696: CO2 transport | CO2 (s_0456) <-> CO2 (s_0460) | cytoplasm | - | - | -
r_1708: D-erythrose 4-phosphate transport | D-erythrose 4-phosphate (s_0551) <-> D-erythrose 4-phosphate (s_0552) | cytoplasm | - | - | -
r_1738: dhnpt transport | 7,8-dihydroneopterin (s_0343) <-> 7,8-dihydroneopterin (s_0344) | cytoplasm | - | - | -
r_1743: dihydrofolate transport | dihydrofolic acid (s_0625) <-> dihydrofolic acid (s_0626) | cytoplasm | - | - | -
r_1745: dihydropteroate transport | 7,8-dihydropteroate (s_0347) <-> 7,8-dihydropteroate (s_0348) | cytoplasm | - | - | -
r_1746: dihydroxyacetone phosphate transport | dihydroxyacetone phosphate (s_0632) <-> dihydroxyacetone phosphate (s_0629) | cytoplasm | - | - | -
r_1763: ethanol transport, mitochondrial | ethanol (s_0680) <-> ethanol (s_0682) | cytoplasm | - | - | -
r_1766: farnesyl diphosphate transport | farnesyl diphosphate (s_0190) <-> farnesyl diphosphate (s_0191) | cytoplasm | - | - | -
r_1794: formate transport | formate (s_0724) -> formate (s_0722) | cytoplasm | - | - | -
r_1809: glycerol-3-phosphate shuttle | glycerol 3-phosphate (s_0767) <-> glycerol 3-phosphate (s_0770) | cytoplasm | - | - | -
r_1811: glycine transport | L-glycine (s_1003) <-> L-glycine (s_1005) | cytoplasm | - | YMC1 | -
r_1812: glycoaldehyde transport | glycolaldehyde (s_0775) <-> glycolaldehyde (s_0777) | cytoplasm | - | - | -
r_1819: guanine transport | guanine (s_0787) <-> guanine (s_0789) | cytoplasm | - | - | -
r_1822: guanosine transport | guanosine (s_0790) -> guanosine (s_0792) | cytoplasm | - | - | -
r_1840: hydroxymethylglutaryl-CoA transport | 3-hydroxy-3-methylglutaryl-CoA (s_0218) <-> 3-hydroxy-3-methylglutaryl-CoA (s_0221) | cytoplasm | - | - | -
r_1844: indole-3-acetaldehyde transport | indol-3-ylacetaldehyde (s_0850) <-> indol-3-ylacetaldehyde (s_0852) | cytoplasm | - | - | -
r_1846: indole-3-acetate transport | indole-3-acetate (s_0853) <-> indole-3-acetate (s_0854) | cytoplasm | - | - | -
r_1864: isoamyl alcohol transport | isoamylol (s_0929) <-> isoamylol (s_0931) | cytoplasm | - | - | -
r_1869: isobutyl alcohol transport | isobutanol (s_0932) <-> isobutanol (s_0934) | cytoplasm | - | - | -
r_1874: L-alanine transport | L-alanine (s_0957) -> L-alanine (s_0955) | cytoplasm | - | - | -
r_1882: L-carnitine transport | (R)-carnitine (s_0023) -> (R)-carnitine (s_0021) | cytoplasm | - | CRC1 | -
r_1884: L-erythro-4-hydroxyglutamate transport | erythro-4-hydroxy-L-glutamic acid (s_0677) <-> erythro-4-hydroxy-L-glutamic acid (s_0678) | cytoplasm | - | - | -
r_1898: L-isoleucine transport | L-isoleucine (s_1018) -> L-isoleucine (s_1016) | cytoplasm | - | - | -
r_1905: L-proline transport | L-proline (s_1035) <-> L-proline (s_1037) | cytoplasm | - | - | -
r_1935: methionine transport | L-methionine (s_1031) -> L-methionine (s_1029) | cytoplasm | - | GNP1 | -
r_1965: NH3 transport | ammonium (s_0419) <-> ammonium (s_0421) | cytoplasm | - | - | -
r_1976: O-acetylcarnintine transport into mitochondria | O-acetylcarnitine (s_1235) -> O-acetylcarnitine (s_1236) | cytoplasm | - | CRC1 | -
r_1978: O2 transport | oxygen (s_1275) <-> oxygen (s_1278) | cytoplasm | - | - | -
r_1996: panthetheine 4'-phosphate transport | pantetheine 4'-phosphate (s_1307) <-> pantetheine 4'-phosphate (s_1308) | cytoplasm | - | - | -
r_2003: phenylacetaldehyde transport | phenylacetaldehyde (s_1318) <-> phenylacetaldehyde (s_1320) | cytoplasm | - | - | -
r_2004: phenylalanine transport | L-phenylalanine (s_1032) -> L-phenylalanine (s_1034) | cytoplasm | - | - | -
r_2022: protoporphyrinogen IX transport | protoporphyrinogen (s_1384) <-> protoporphyrinogen (s_1385) | cytoplasm | - | - | -
r_2023: PRPP transport | PRPP (s_1386) <-> PRPP (s_1387) | cytoplasm | - | - | -
r_2032: pyrophosphate transport | diphosphate (s_0633) <-> diphosphate (s_0636) | cytoplasm | - | - | -
r_2036: quinolinate transport | quinolinate (s_1403) <-> quinolinate (s_1404) | cytoplasm | - | - | -
r_2039: riboflavin transport | riboflavin (s_1405) -> riboflavin (s_1407) | cytoplasm | - | - | -
r_2042: S-adenosyl-L-homocysteine transport | S-adenosyl-L-homocysteine (s_1413) <-> S-adenosyl-L-homocysteine (s_1415) | cytoplasm | - | - | -
r_2045: serine transport | L-serine (s_1039) <-> L-serine (s_1042) | cytoplasm | - | GNP1 | -
r_2072: threonine transport | L-threonine (s_1045) -> L-threonine (s_1047) | cytoplasm | - | GNP1 | -
r_2082: tryptophan transport | L-tryptophan (s_1048) -> L-tryptophan (s_1050) | cytoplasm | - | - | -
r_2085: tryptophol transport | tryptophol (s_1529) <-> tryptophol (s_1531) | cytoplasm | - | - | -
r_2086: tyrosine transport | L-tyrosine (s_1051) -> L-tyrosine (s_1053) | cytoplasm | - | - | -
r_2093: valine transport | L-valine (s_1056) <-> L-valine (s_1058) | cytoplasm | - | - | -
r_2096: water diffusion | H2O (s_0803) <-> H2O (s_0807) | cytoplasm | - | - | -
r_2129: proton leak | H+ (s_0794) -> H+ (s_0799) | cytoplasm | - | - | -
r_4040: heme a transport | heme a (s_0811) <-> heme a (s_3714) | cytoplasm | - | - | -
r_4327: Magnesium transporter MRS2, mitochondrial (RNA-splicing protein MRS2) | Mg(2+) (s_4013) <-> Mg(2+) (s_4014) | cytoplasm | - | MRS2 or MFM1 | -
r_4476: N-acetyl-L-glutamate transport | N-acetyl-L-glutamate (s_4173) <-> N-acetyl-L-glutamate (s_1192) | cytoplasm | - | - | -
r_4605: nicotinate transport | H+ (s_0794) + nicotinate (s_1219) <-> H+ (s_0799) + nicotinate (s_1221) | cytoplasm | - | - | -
r_4608: propionyl-CoA transport | ATP + H2O + propionyl-CoA -> ADP + H+ + phosphate + propionyl-CoA | cytoplasm | - | - | -
r_4613: oleate transport | oleate (s_1260) <-> oleate (s_3677) | cytoplasm | - | - | -
r_4615: L-glutamine transport | L-glutamine (s_0999) <-> L-glutamine (s_3755) | cytoplasm | - | - | -
r_4621: O-acetyl-L-serine transport | O-acetyl-L-serine (s_1234) <-> O-acetyl-L-serine (s_3905) | cytoplasm | - | - | -
r_4622: hydrogen sulfide transport | hydrogen sulfide (s_0841) <-> hydrogen sulfide (s_3906) | cytoplasm | - | - | -
r_4623: L-cysteinylglycine transport | H+ (s_0794) + L-cysteinylglycine (s_0983) <-> H+ (s_0799) + L-cysteinylglycine (s_3925) | cytoplasm | - | - | -
r_4625: thiosulfate transport | thiosulfate (s_4113) <-> thiosulfate (s_4010) | cytoplasm | - | - | -
r_4626: sulphite transport | sulphite (s_1469) <-> sulphite (s_4011) | cytoplasm | - | - | -
r_4634: ethyl hexanoate transport, mitochondrial | ethyl hexanoate (s_4212) <-> ethyl hexanoate (s_4221) | cytoplasm | - | - | -
r_4635: ethyl octanoate transport, mitochondrial | ethyl octanoate (s_4214) <-> ethyl octanoate (s_4222) | cytoplasm | - | - | -
r_4636: ethyl butanoate transport, mitochondrial | ethyl butanoate (s_4216) <-> ethyl butanoate (s_4223) | cytoplasm | - | - | -
r_4637: hexyl acetate transport, mitochondrial | hexyl acetate (s_4218) -> hexyl acetate (s_4224) | cytoplasm | - | - | -
r_4638: ethyl decanoate transport, mitochondrial | ethyl decanoate (s_4220) -> ethyl decanoate (s_4225) | cytoplasm | - | - | -
r_4650: ethyl acetate transport, mitochondrial | ethyl acetate (s_4231) -> ethyl acetate (s_0685) | cytoplasm | - | - | -
r_4655: 1-propyl alcohol transport, mitochondrial | propanol (s_4235) <-> propanol (s_4233) | cytoplasm | - | - | -
r_4664: methionol transport, mitochondrial | methionol (s_4241) <-> methionol (s_4239) | cytoplasm | - | - | -
r_4673: tyrosol transport, mitochondrial | tyrosol (s_4247) <-> tyrosol (s_4245) | cytoplasm | - | - | -
r_4697: ethyl propionate transport, mitochondrial | ethyl propionate (s_4253) <-> ethyl propionate (s_4261) | cytoplasm | - | - | -
r_4745: polyphosphate transport, c-m | H+ (s_0794) + polyphosphate (s_4018) <-> H+ (s_0799) + polyphosphate (s_4291) | cytoplasm | - | - | -
r_1099: 2-oxoadipate and 2-oxoglutarate transport | 2-oxoadipic acid (s_0177) + 2-oxoglutarate (s_0180) <-> 2-oxoadipic acid (s_0176) + 2-oxoglutarate (s_0182) | cytoplasm | - | ODC2 or ODC1 | -
r_1112: AKG transporter, mitochonrial | 2-oxoglutarate (s_0180) + citrate (s_0524) <-> 2-oxoglutarate (s_0182) + citrate (s_0522) | cytoplasm | - | YHM2 | -
r_2132: oxoglutarate/malate exchange | (S)-malate (s_0066) + 2-oxoglutarate (s_0182) -> (S)-malate (s_0068) + 2-oxoglutarate (s_0180) | cytoplasm | - | ODC2 or ODC1 | -
r_1127: citrate transport | citrate (s_0522) + phosphoenolpyruvate (s_1361) <-> citrate (s_0524) + phosphoenolpyruvate (s_1360) | cytoplasm | - | CTP1 | -

Genes: ODC2, ODC1, PET9, AAC3, AAC1, YHM2, CRC1, CTP1, LEU5, MRS3, MRS4, AGC1, YEA6, YIA6, ORT1, PIC2, MIR1, PET8, SFC1, OAC1, AQR1, JEN1, GNP1, YMC1, MRS2, MFM1